# 2-Oxocarboxylic acid metabolism - Caldicellulosiruptor owensensis
KEGG pathway cow01210
Organism: Caldicellulosiruptor owensensis (Prokaryotes > Bacteria > other Bacillota > Caldicellulosiruptor)
Genes are placed on KEGG's reference pathway by orthology. The organism may not use every step.
Class: Pathway map

[Valine/isoleucine biosynthesis, pyruvate => valine / 2-oxobutanoate => isoleucine (module M00019, complete in this genome)]
1) Pyruvate => (S)-2-Acetolactate. (S)-2-Acetolactate + CO2 <=> 2 Pyruvate (R00226, EC 2.2.1.6). Catalysed by acetolactate synthase I/II/III large subunit: Calow_0356, Calow_0543; acetolactate synthase I/III small subunit: Calow_0357.
2) (S)-2-Acetolactate <=> 3-Hydroxy-3-methyl-2-oxobutanoic acid (R05071, EC 1.1.1.86). Catalysed by ketol-acid reductoisomerase: Calow_0358.
3) 3-Hydroxy-3-methyl-2-oxobutanoic acid => (R)-2,3-Dihydroxy-3-methylbutanoate. (R)-2,3-Dihydroxy-3-methylbutanoate + NADP+ <=> 3-Hydroxy-3-methyl-2-oxobutanoic acid + NADPH + H+ (R04440, EC 1.1.1.86). Catalysed by ketol-acid reductoisomerase: Calow_0358.
- Alternative to steps 2-3: (S)-2-Acetolactate => (R)-2,3-Dihydroxy-3-methylbutanoate. (R)-2,3-Dihydroxy-3-methylbutanoate + NADP+ <=> (S)-2-Acetolactate + NADPH + H+ (R04439, EC 1.1.1.86). Catalysed by ketol-acid reductoisomerase: Calow_0358.
4) (R)-2,3-Dihydroxy-3-methylbutanoate => 3-Methyl-2-oxobutanoic acid. (R)-2,3-Dihydroxy-3-methylbutanoate <=> 3-Methyl-2-oxobutanoic acid + H2O (R04441, EC 4.2.1.9). Catalysed by dihydroxy-acid dehydratase: Calow_0542.
5) 3-Methyl-2-oxobutanoic acid <=> L-Valine. L-Valine + 2-Oxoglutarate <=> 3-Methyl-2-oxobutanoic acid + L-Glutamate (R01214, EC 2.6.1.42). Catalysed by branched-chain amino acid aminotransferase: Calow_0541.
6) New starting compound: 2-Oxobutanoate => (S)-2-Aceto-2-hydroxybutanoate. Pyruvate + 2-Oxobutanoate <=> (S)-2-Aceto-2-hydroxybutanoate + CO2 (R08648, EC 2.2.1.6). Catalysed by acetolactate synthase I/II/III large subunit: Calow_0356, Calow_0543; acetolactate synthase I/III small subunit: Calow_0357.
7) (S)-2-Aceto-2-hydroxybutanoate <=> (R)-3-Hydroxy-3-methyl-2-oxopentanoate (R05069, EC 1.1.1.86). Catalysed by ketol-acid reductoisomerase: Calow_0358.
8) (R)-3-Hydroxy-3-methyl-2-oxopentanoate => (R)-2,3-Dihydroxy-3-methylpentanoate. (R)-2,3-Dihydroxy-3-methylpentanoate + NADP+ <=> (R)-3-Hydroxy-3-methyl-2-oxopentanoate + NADPH + H+ (R05068, EC 1.1.1.86). Catalysed by ketol-acid reductoisomerase: Calow_0358.
9) (R)-2,3-Dihydroxy-3-methylpentanoate => (S)-3-Methyl-2-oxopentanoic acid. (R)-2,3-Dihydroxy-3-methylpentanoate <=> (S)-3-Methyl-2-oxopentanoic acid + H2O (R05070, EC 4.2.1.9). Catalysed by dihydroxy-acid dehydratase: Calow_0542.
10) (S)-3-Methyl-2-oxopentanoic acid <=> L-Isoleucine. L-Isoleucine + 2-Oxoglutarate <=> (S)-3-Methyl-2-oxopentanoic acid + L-Glutamate (R02199, EC 2.6.1.42). Catalysed by branched-chain amino acid aminotransferase: Calow_0541.

[Citrate cycle, first carbon oxidation, oxaloacetate => 2-oxoglutarate (module M00010, complete in this genome)]
1) Oxaloacetate + Acetyl-CoA => Citrate. Citrate + CoA <=> Acetyl-CoA + H2O + Oxaloacetate (R00351, EC 2.3.3.3). Catalysed by citrate (Re)-synthase: Calow_0374, Calow_1908.
2) Citrate => Isocitrate. Citrate <=> cis-Aconitate + H2O (R01325, EC 4.2.1.3). Catalysed by aconitate hydratase A / 2-methylisocitrate dehydratase: Calow_0379. Then: Isocitrate <=> cis-Aconitate + H2O (R01900, EC 4.2.1.3). Catalysed by aconitate hydratase A / 2-methylisocitrate dehydratase: Calow_0379. Alternatively: Citrate <=> Isocitrate (R01324, EC 4.2.1.3). Catalysed by aconitate hydratase A / 2-methylisocitrate dehydratase: Calow_0379.
3) Isocitrate => 2-Oxoglutarate. Isocitrate + NAD+ <=> 2-Oxoglutarate + CO2 + NADH + H+ (R00709, EC 1.1.1.41). Catalysed by isocitrate dehydrogenase (NAD+): Calow_0380.

[Leucine biosynthesis, 2-oxoisovalerate => 2-oxoisocaproate (module M00432, complete in this genome)]
1) 3-Methyl-2-oxobutanoic acid + Acetyl-CoA => alpha-Isopropylmalate. alpha-Isopropylmalate + CoA <=> Acetyl-CoA + 3-Methyl-2-oxobutanoic acid + H2O (R01213, EC 2.3.3.13). Catalysed by 2-isopropylmalate synthase: Calow_0359, Calow_0361.
2) alpha-Isopropylmalate => (2R,3S)-3-Isopropylmalate. alpha-Isopropylmalate <=> 2-Isopropylmaleate + H2O (R03968, EC 4.2.1.33). Catalysed by 3-isopropylmalate/(R)-2-methylmalate dehydratase large subunit: Calow_1787; 3-isopropylmalate/(R)-2-methylmalate dehydratase small subunit: Calow_1786. Then: (2R,3S)-3-Isopropylmalate <=> 2-Isopropylmaleate + H2O (R04001, EC 4.2.1.33). Catalysed by 3-isopropylmalate/(R)-2-methylmalate dehydratase large subunit: Calow_1787; 3-isopropylmalate/(R)-2-methylmalate dehydratase small subunit: Calow_1786.
3) (2R,3S)-3-Isopropylmalate => 4-Methyl-2-oxopentanoate. (2R,3S)-3-Isopropylmalate + NAD+ <=> (2S)-2-Isopropyl-3-oxosuccinate + NADH + H+ (R04426, EC 1.1.1.85). Catalysed by 3-isopropylmalate dehydrogenase: Calow_1785. Then: 4-Methyl-2-oxopentanoate + CO2 <=> (2S)-2-Isopropyl-3-oxosuccinate (R01652). Non-enzymatic.

[Ornithine biosynthesis, glutamate => ornithine (module M00028, partly present)]
1) L-Glutamate => N-Acetyl-L-glutamate. Acetyl-CoA + L-Glutamate <=> CoA + N-Acetyl-L-glutamate (R00259, EC 2.3.1.1). Catalysed by N-acetylglutamate synthase: Calow_1885.
2) N-Acetyl-L-glutamate => N-Acetyl-L-glutamate 5-phosphate. ATP + N-Acetyl-L-glutamate <=> ADP + N-Acetyl-L-glutamate 5-phosphate (R02649, EC 2.7.2.8). Catalysed by acetylglutamate kinase: Calow_0896.
3) N-Acetyl-L-glutamate 5-phosphate => N-Acetyl-L-glutamate 5-semialdehyde. N-Acetyl-L-glutamate 5-semialdehyde + Orthophosphate + NADP+ <=> N-Acetyl-L-glutamate 5-phosphate + NADPH + H+ (R03443, EC 1.2.1.38). Catalysed by N-acetyl-gamma-glutamyl-phosphate reductase: Calow_0897.
4) N-Acetyl-L-glutamate 5-semialdehyde => N-Acetylornithine. N-Acetylornithine + 2-Oxoglutarate <=> N-Acetyl-L-glutamate 5-semialdehyde + L-Glutamate (R02283, EC 2.6.1.11). Catalysed by acetylornithine/N-succinyldiaminopimelate aminotransferase: Calow_1581.
5) N-Acetylornithine => L-Ornithine. Reaction R00669 or R02282. No gene is listed for this step.

[Isoleucine biosynthesis, pyruvate => 2-oxobutanoate (module M00535, partly present)]
1) Pyruvate => (R)-2-Methylmalate. Reaction R07399. No gene is listed for this step.
2) (R)-2-Methylmalate => 2-Methylmaleate. (R)-2-Methylmalate <=> 2-Methylmaleate + H2O (R03896, EC 4.2.1.35). Catalysed by 3-isopropylmalate/(R)-2-methylmalate dehydratase large subunit: Calow_1787; 3-isopropylmalate/(R)-2-methylmalate dehydratase small subunit: Calow_1786.
3) 2-Methylmaleate => D-erythro-3-Methylmalate. 2-Methylmaleate + H2O <=> D-erythro-3-Methylmalate (R03898, EC 4.2.1.35). Catalysed by 3-isopropylmalate/(R)-2-methylmalate dehydratase large subunit: Calow_1787; 3-isopropylmalate/(R)-2-methylmalate dehydratase small subunit: Calow_1786.
4) D-erythro-3-Methylmalate => 2-Oxobutanoate. 2-Oxobutanoate + CO2 + NADH + H+ <=> D-erythro-3-Methylmalate + NAD+ (R00994, EC 1.1.1.85). Catalysed by 3-isopropylmalate dehydrogenase: Calow_1785.

[Further reactions]
- L-Aspartate => 4-Phospho-L-aspartate. ATP + L-Aspartate <=> ADP + 4-Phospho-L-aspartate (R00480, EC 2.7.2.4). Catalysed by aspartate kinase: Calow_1685.
- 4-Phospho-L-aspartate => L-Aspartate 4-semialdehyde. L-Aspartate 4-semialdehyde + Orthophosphate + NADP+ <=> 4-Phospho-L-aspartate + NADPH + H+ (R02291, EC 1.2.1.11). Catalysed by aspartate-semialdehyde dehydrogenase: Calow_0949.
- Links 2-Oxoglutarate + L-Phenylalanine and L-Glutamate + Phenylpyruvate. L-Phenylalanine + 2-Oxoglutarate <=> Phenylpyruvate + L-Glutamate (R00694, EC 2.6.1.1). Catalysed by aspartate aminotransferase: Calow_0943.
- Links 2-Oxoglutarate + L-Tyrosine and L-Glutamate + 3-(4-Hydroxyphenyl)pyruvate. L-Tyrosine + 2-Oxoglutarate <=> 3-(4-Hydroxyphenyl)pyruvate + L-Glutamate (R00734, EC 2.6.1.1). Catalysed by aspartate aminotransferase: Calow_0943.
- 2-Oxoglutarate => Succinyl-CoA. 2 Reduced ferredoxin + Succinyl-CoA + CO2 + 2 H+ <=> 2 Oxidized ferredoxin + 2-Oxoglutarate + CoA (R01197, EC 1.2.7.11, 1.2.7.3). Catalysed by 2-oxoglutarate/2-oxoacid ferredoxin oxidoreductase subunit alpha: Calow_0914; 2-oxoglutarate/2-oxoacid ferredoxin oxidoreductase subunit beta: Calow_0915; 2-oxoglutarate ferredoxin oxidoreductase subunit delta: Calow_0913; 2-oxoglutarate ferredoxin oxidoreductase subunit gamma: Calow_0916.
- 2-Oxoglutarate => Succinyl-CoA. 2-Oxoglutarate + CoA + NAD+ <=> Succinyl-CoA + CO2 + NADH + H+ (R08549, EC 1.2.1.105). Catalysed by dihydrolipoyl dehydrogenase: Calow_0564.
- 2-Oxoadipate => Glutaryl-CoA. 2-Oxoadipate + CoA + NAD+ <=> Glutaryl-CoA + CO2 + NADH + H+ (R01933, EC 1.2.1.-). Catalysed by dihydrolipoyl dehydrogenase: Calow_0564.
- Pyruvate => Acetyl-CoA. Pyruvate + CoA + NAD+ <=> Acetyl-CoA + CO2 + NADH + H+ (R00209, EC 1.2.1.104). Catalysed by dihydrolipoyl dehydrogenase: Calow_0564; pyruvate dehydrogenase E2 component (dihydrolipoyllysine-residue acetyltransferase): Calow_0563.
- Pyruvate => Acetyl-CoA. 2 Reduced ferredoxin + Acetyl-CoA + CO2 + 2 H+ <=> 2 Oxidized ferredoxin + Pyruvate + CoA (R01196, EC 1.2.7.1, 1.2.7.11). Catalysed by pyruvate ferredoxin oxidoreductase alpha subunit: Calow_0716, Calow_1450; pyruvate ferredoxin oxidoreductase beta subunit: Calow_0717; pyruvate ferredoxin oxidoreductase delta subunit: Calow_0715; pyruvate ferredoxin oxidoreductase gamma subunit: Calow_0714, Calow_1451; 2-oxoglutarate/2-oxoacid ferredoxin oxidoreductase subunit alpha: Calow_0914; 2-oxoglutarate/2-oxoacid ferredoxin oxidoreductase subunit beta: Calow_0915.
- 3-Methyl-2-oxobutanoic acid => 2-Methylpropanoyl-CoA. 3-Methyl-2-oxobutanoic acid + CoA + NAD+ <=> 2-Methylpropanoyl-CoA + CO2 + NADH + H+ (R01210, EC 1.2.1.25). Catalysed by dihydrolipoyl dehydrogenase: Calow_0564; 2-oxoisovalerate dehydrogenase E1 component: Calow_0565.
- 2-Oxobutanoate => Propanoyl-CoA. 2 Oxidized ferredoxin + 2-Oxobutanoate + CoA <=> 2 Reduced ferredoxin + Propanoyl-CoA + CO2 + 2 H+ (R01199, EC 1.2.7.1). Catalysed by pyruvate ferredoxin oxidoreductase alpha subunit: Calow_0716, Calow_1450; pyruvate ferredoxin oxidoreductase beta subunit: Calow_0717; pyruvate ferredoxin oxidoreductase delta subunit: Calow_0715; pyruvate ferredoxin oxidoreductase gamma subunit: Calow_0714, Calow_1451.
- 2-Oxobutanoate <=> (S)-2-Aminobutanoate. (S)-2-Aminobutanoate + 2-Oxoglutarate <=> 2-Oxobutanoate + L-Glutamate (R10991, EC 2.6.1.42). Catalysed by branched-chain amino acid aminotransferase: Calow_0541.
- (S)-3-Methyl-2-oxopentanoic acid => (S)-2-Methylbutanoyl-CoA. (S)-3-Methyl-2-oxopentanoic acid + CoA + NAD+ <=> (S)-2-Methylbutanoyl-CoA + CO2 + NADH + H+ (R03171, EC 1.2.1.25). Catalysed by dihydrolipoyl dehydrogenase: Calow_0564; 2-oxoisovalerate dehydrogenase E1 component: Calow_0565.
- Oxaloacetate <=> L-Aspartate. L-Aspartate + 2-Oxoglutarate <=> Oxaloacetate + L-Glutamate (R00355, EC 2.6.1.1). Catalysed by aspartate aminotransferase: Calow_0943.
- alpha-Isopropylmalate => (2R,3S)-3-Isopropylmalate. (2R,3S)-3-Isopropylmalate <=> alpha-Isopropylmalate (R10170, EC 4.2.1.33). Catalysed by 3-isopropylmalate/(R)-2-methylmalate dehydratase large subunit: Calow_1787; 3-isopropylmalate/(R)-2-methylmalate dehydratase small subunit: Calow_1786.
- (2R,3S)-3-Isopropylmalate => 4-Methyl-2-oxopentanoate. (2R,3S)-3-Isopropylmalate + NAD+ <=> 4-Methyl-2-oxopentanoate + CO2 + NADH + H+ (R10052, EC 1.1.1.85). Catalysed by 3-isopropylmalate dehydrogenase: Calow_1785.
- 4-Methyl-2-oxopentanoate <=> L-Leucine. L-Leucine + 2-Oxoglutarate <=> 4-Methyl-2-oxopentanoate + L-Glutamate (R01090, EC 2.6.1.42). Catalysed by branched-chain amino acid aminotransferase: Calow_0541.
- 4-Methyl-2-oxopentanoate => 3-Methylbutanoyl-CoA. 4-Methyl-2-oxopentanoate + CoA + NAD+ <=> 3-Methylbutanoyl-CoA + CO2 + NADH + H+ (R01651, EC 1.2.1.25). Catalysed by dihydrolipoyl dehydrogenase: Calow_0564; 2-oxoisovalerate dehydrogenase E1 component: Calow_0565.
- 2-(2'-Methylthio)ethylmalic acid <=> 3-(2'-Methylthio)ethylmalic acid (R08620, EC 4.2.1.170). Catalysed by 3-isopropylmalate/(R)-2-methylmalate dehydratase large subunit: Calow_1787.
- Links 2-Oxo-5-methylthiopentanoic acid and Homomethionine. 2-Oxo-5-methylthiopentanoic acid + L-Amino acid <=> Homomethionine + 2-Oxo acid (R08622, EC 2.6.1.-). Catalysed by branched-chain amino acid aminotransferase: Calow_0541.
- 2-(3'-Methylthio)propylmalic acid <=> 3-(3'-Methylthio)propylmalic acid (R08624, EC 4.2.1.170). Catalysed by 3-isopropylmalate/(R)-2-methylmalate dehydratase large subunit: Calow_1787.
- Links 2-Oxo-6-methylthiohexanoic acid and Dihomomethionine. 2-Oxo-6-methylthiohexanoic acid + L-Amino acid <=> Dihomomethionine + 2-Oxo acid (R08626, EC 2.6.1.-). Catalysed by branched-chain amino acid aminotransferase: Calow_0541.
- 2-(4'-Methylthio)butylmalic acid <=> 3-(4'-Methylthio)butylmalic acid (R08628, EC 4.2.1.170). Catalysed by 3-isopropylmalate/(R)-2-methylmalate dehydratase large subunit: Calow_1787.
- 2-(5'-Methylthio)pentylmalic acid <=> 3-(5'-Methylthio)pentylmalic acid (R08634, EC 4.2.1.170). Catalysed by 3-isopropylmalate/(R)-2-methylmalate dehydratase large subunit: Calow_1787.
- 2-(6'-Methylthio)hexylmalic acid <=> 3-(6'-Methylthio)hexylmalic acid (R08641, EC 4.2.1.170). Catalysed by 3-isopropylmalate/(R)-2-methylmalate dehydratase large subunit: Calow_1787.
- 2-(7'-Methylthio)heptylmalic acid <=> 3-(7'-Methylthio)heptylmalic acid (R08645, EC 4.2.1.170). Catalysed by 3-isopropylmalate/(R)-2-methylmalate dehydratase large subunit: Calow_1787.

[Modules complete in this genome]
- Valine/isoleucine biosynthesis, pyruvate => valine / 2-oxobutanoate => isoleucine (M00019)
- Citrate cycle, first carbon oxidation, oxaloacetate => 2-oxoglutarate (M00010)
- Leucine biosynthesis, 2-oxoisovalerate => 2-oxoisocaproate (M00432)
- Pyruvate oxidation, pyruvate => acetyl-CoA (M00307)
